A KEGG organism pathway
Organism: Pseudomonas fluorescens Pf0-1 (Prokaryotes > Bacteria > other Gammaproteobacteria > Pseudomonas) (part 6 of 10)
Projected from a reference pathway through KEGG orthologs, so not all of it need apply to this organism.

Reaction sequence 83 (genes listed for only part of it):
Step 5: 2-[(2R,5Z)-2-Carboxy-4-methylthiazol-5(2H)-ylidene]ethyl phosphate <=> 2-(2-Carboxy-4-methylthiazol-5-yl)ethyl phosphate. Reaction R09977. No gene is listed for this step.
Step 6: New starting compound: Aminoimidazole ribotide <=> 4-Amino-2-methyl-5-(phosphooxymethyl)pyrimidine. Aminoimidazole ribotide + S-Adenosyl-L-methionine <=> 4-Amino-2-methyl-5-(phosphooxymethyl)pyrimidine + 5'-Deoxyadenosine + L-Methionine + Formate + CO (R03472, EC 4.1.99.17). Catalysed by phosphomethylpyrimidine synthase: Pfl01_0492.
Step 7: 4-Amino-2-methyl-5-(phosphooxymethyl)pyrimidine <=> 4-Amino-5-hydroxymethyl-2-methylpyrimidine diphosphate. ATP + 4-Amino-2-methyl-5-(phosphooxymethyl)pyrimidine <=> ADP + 4-Amino-5-hydroxymethyl-2-methylpyrimidine diphosphate (R04509, EC 2.7.4.7). Catalysed by hydroxymethylpyrimidine/phosphomethylpyrimidine kinase: thiD (Pfl01_4945).
Step 8: 4-Amino-5-hydroxymethyl-2-methylpyrimidine diphosphate + 2-(2-Carboxy-4-methylthiazol-5-yl)ethyl phosphate <=> Thiamin monophosphate. 4-Amino-5-hydroxymethyl-2-methylpyrimidine diphosphate + 2-(2-Carboxy-4-methylthiazol-5-yl)ethyl phosphate <=> Thiamin monophosphate + Diphosphate + CO2 (R10712, EC 2.5.1.3). Catalysed by thiamine-phosphate pyrophosphorylase: thiE (Pfl01_4946).
Step 9: Thiamin monophosphate <=> Thiamin diphosphate. ATP + Thiamin monophosphate <=> ADP + Thiamin diphosphate (R00617, EC 2.7.4.16). Catalysed by thiamine-monophosphate kinase: thiL (Pfl01_5014).

Reaction sequence 84:
Step 1: L-Glutamine <=> Carbamoyl phosphate. 2 ATP + L-Glutamine + HCO3- + H2O <=> 2 ADP + Orthophosphate + L-Glutamate + Carbamoyl phosphate (R00575, EC 6.3.5.5). Catalysed by carbamoyl-phosphate synthase large subunit: Pfl01_0767; carbamoyl-phosphate synthase small subunit: Pfl01_0766.
Step 2: Carbamoyl phosphate <=> N-Carbamoyl-L-aspartate. Carbamoyl phosphate + L-Aspartate <=> Orthophosphate + N-Carbamoyl-L-aspartate (R01397, EC 2.1.3.2). Catalysed by aspartate carbamoyltransferase catalytic subunit: pyrB (Pfl01_5314).
Step 3: N-Carbamoyl-L-aspartate <=> (S)-Dihydroorotate. (S)-Dihydroorotate + H2O <=> N-Carbamoyl-L-aspartate (R01993, EC 3.5.2.3). Catalysed by dihydroorotase: pyrC (Pfl01_4519), pyrX (Pfl01_5315), Pfl01_5663.
Step 4: (S)-Dihydroorotate <=> Orotate. (S)-Dihydroorotate + Quinone <=> Orotate + Hydroquinone (R01868, EC 1.3.5.2). Catalysed by dihydroorotate dehydrogenase: Pfl01_1786.
Step 5: Orotate + 5-Phospho-alpha-D-ribose 1-diphosphate <=> Orotidine 5'-phosphate. Orotidine 5'-phosphate + Diphosphate <=> Orotate + 5-Phospho-alpha-D-ribose 1-diphosphate (R01870, EC 2.4.2.10). Catalysed by orotate phosphoribosyltransferase: pyrE (Pfl01_5544).
Step 6: Orotidine 5'-phosphate <=> UMP. Orotidine 5'-phosphate <=> UMP + CO2 (R00965, EC 4.1.1.23). Catalysed by orotidine-5'-phosphate decarboxylase: pyrF (Pfl01_4196).

Reaction sequence 85 (genes listed for only part of it):
Step 1: L-Lysine <=> D-Lysine. Reaction R00460. No gene is listed for this step.
Step 2: D-Lysine <=> 6-Amino-2-oxohexanoate. Reaction R13034. No gene is listed for this step.
Step 3: 6-Amino-2-oxohexanoate <=> Delta1-Piperideine-2-carboxylate. 6-Amino-2-oxohexanoate <=> Delta1-Piperideine-2-carboxylate + H2O (R04175). Non-enzymatic.
Step 4: Delta1-Piperideine-2-carboxylate <=> L-Pipecolate. L-Pipecolate + NADP+ <=> Delta1-Piperideine-2-carboxylate + NADPH + H+ (R02203, EC 1.5.1.21). Catalysed by delta1-piperideine-2-carboxylate reductase: Pfl01_2567.
Step 5: L-Pipecolate <=> (S)-2,3,4,5-Tetrahydropyridine-2-carboxylate. (S)-2,3,4,5-Tetrahydropyridine-2-carboxylate <=> L-Pipecolate (R08414). Catalysed by L-pipecolate oxidase: Pfl01_0551.
Step 6: (S)-2,3,4,5-Tetrahydropyridine-2-carboxylate <=> L-2-Aminoadipate 6-semialdehyde. Reaction R02317. No gene is listed for this step.
Step 7: L-2-Aminoadipate 6-semialdehyde <=> L-2-Aminoadipate (R13037). Catalysed by L-aminoadipate-semialdehyde dehydrogenase: Pfl01_0550.
Step 8: L-2-Aminoadipate <=> 2-Oxoadipate. L-2-Aminoadipate + 2-Oxoglutarate <=> 2-Oxoadipate + L-Glutamate (R01939, EC 2.6.1.39). Catalysed by 2-aminoadipate transaminase: Pfl01_1713.
Step 9: 2-Oxoadipate <=> (R)-2-Hydroxyglutarate. 2-Oxoadipate + Oxygen <=> (R)-2-Hydroxyglutarate + CO2 (R13011, EC 1.13.11.93). Catalysed by 2-oxoadipate dioxygenase/decarboxylase: Pfl01_2046.
Step 10: (R)-2-Hydroxyglutarate <=> 2-Oxoglutarate (R13036, EC 1.1.-.-). Catalysed by (R)-2-hydroxyglutarate dehydrogenase: Pfl01_3281.
Step 11: 2-Oxoglutarate <=> Succinate. Reaction R12216. No gene is listed for this step.

Reaction sequence 86 (genes listed for only part of it):
Step 1: Glycine <=> L-Serine. Reaction R00945 (glyA), as in step 4 of reaction sequence 26.
Step 2: L-Serine <=> Hydroxypyruvate. Reaction R00588. No gene is listed for this step.
Step 3: Hydroxypyruvate <=> D-Glycerate. D-Glycerate + NAD+ <=> Hydroxypyruvate + NADH + H+ (R01388, EC 1.1.1.29, 1.1.1.81). Catalysed by glycerate dehydrogenase: Pfl01_4711; glyoxylate/hydroxypyruvate/2-ketogluconate reductase: Pfl01_0936, Pfl01_2771; glyoxylate/hydroxypyruvate reductase: Pfl01_3899.
Step 4: D-Glycerate <=> 2-Phospho-D-glycerate. D-Glycerate + ATP <=> 2-Phospho-D-glycerate + ADP (R08572, EC 2.7.1.165). Catalysed by glycerate 2-kinase: Pfl01_2908; glycerate 2-kinase: Pfl01_1595.
Step 5: 2-Phospho-D-glycerate <=> Phosphoenolpyruvate. Reaction R00658 (Pfl01_1121), as in step 2 of reaction sequence 20.
Step 6: Phosphoenolpyruvate <=> Oxaloacetate. Reaction R00345 (Pfl01_1069), as in step 3 of reaction sequence 81.
Step 7: Oxaloacetate <=> (S)-Malate. Reaction R00342. No gene is listed for this step.
Step 8: (S)-Malate <=> L-Malyl-CoA. Reaction R01256. No gene is listed for this step.
Step 9: L-Malyl-CoA <=> Glyoxylate. Reaction R00473. No gene is listed for this step.
Step 10: Glyoxylate <=> Glycine. Reaction R00588. No gene is listed for this step.

Reaction sequence 87 (genes listed for only part of it):
Step 1: Acetyl-CoA + Oxaloacetate <=> Citrate. Reaction R00351 (Pfl01_1609, Pfl01_1765), as in step 1 of reaction sequence 3.
Step 2: Citrate <=> cis-Aconitate. Reaction R01325 (acnA, Pfl01_3395), as in step 2 of reaction sequence 3.
Step 3: cis-Aconitate <=> Isocitrate. Reaction R01900 (acnA, Pfl01_3395), as in step 2 of reaction sequence 3.
Step 4: Isocitrate <=> Glyoxylate. Isocitrate <=> Succinate + Glyoxylate (R00479, EC 4.1.3.1). Catalysed by isocitrate/methylisocitrate lyase: aceA.
Step 5: Acetyl-CoA + Glyoxylate <=> (S)-Malate. (S)-Malate + CoA <=> Acetyl-CoA + H2O + Glyoxylate (R00472, EC 2.3.3.9). Catalysed by malate synthase: glcB (Pfl01_5183).
Step 6: (S)-Malate <=> Oxaloacetate. Reaction R00342. No gene is listed for this step.

Reaction sequence 88 (genes listed for only part of it):
Step 1: Xanthine <=> Urate. Reaction R02103 (Pfl01_2107, Pfl01_2108, Pfl01_1797, Pfl01_1796, Pfl01_2109), as in step 7 of reaction sequence 34.
Step 2: Urate <=> 5-Hydroxyisourate. Reaction R02106 or R09514. No gene is listed for this step.
Step 3: 5-Hydroxyisourate <=> 5-Hydroxy-2-oxo-4-ureido-2,5-dihydro-1H-imidazole-5-carboxylate. 5-Hydroxyisourate + H2O <=> 5-Hydroxy-2-oxo-4-ureido-2,5-dihydro-1H-imidazole-5-carboxylate (R06601, EC 3.5.2.17). Catalysed by 5-hydroxyisourate hydrolase: Pfl01_0200, Pfl01_1708.
Step 4: 5-Hydroxy-2-oxo-4-ureido-2,5-dihydro-1H-imidazole-5-carboxylate <=> (S)-Allantoin. 5-Hydroxy-2-oxo-4-ureido-2,5-dihydro-1H-imidazole-5-carboxylate <=> (S)-Allantoin + CO2 (R06604, EC 4.1.1.97). Catalysed by 2-oxo-4-hydroxy-4-carboxy-5-ureidoimidazoline decarboxylase: Pfl01_1705.
Step 5: (S)-Allantoin <=> Allantoate. (S)-Allantoin + H2O <=> Allantoate (R02425, EC 3.5.2.5). Catalysed by allantoinase: Pfl01_1706.
Step 6: Allantoate <=> Urea. Allantoate + H2O <=> (S)-Ureidoglycolate + Urea (R02422, EC 3.5.3.4). Catalysed by allantoicase: Pfl01_1704.

Reaction sequence 89 (genes listed for only part of it):
Step 1: D-Glucose 1-phosphate <=> ADP-glucose. Reaction R00948. No gene is listed for this step.
Step 2: ADP-glucose <=> Amylose. ADP-glucose + Amylose <=> ADP + Amylose (R02421, EC 2.4.1.21). Catalysed by starch synthase: Pfl01_2549.
Step 3: Amylose <=> Starch (R02110, EC 2.4.1.18). Catalysed by 1,4-alpha-glucan branching enzyme: Pfl01_2536.
Step 4: Starch <=> Maltodextrin. Starch + n H2O <=> (n+1) Maltodextrin (R11261, EC 3.2.1.68). Catalysed by isoamylase: Pfl01_2544.
Step 5: Maltodextrin <=> 1-alpha-D-[(1->4)-alpha-D-Glucosyl](n-1)-alpha-D-glucopyranoside (R01824, EC 5.4.99.15). Catalysed by (1->4)-alpha-D-glucan 1-alpha-D-glucosylmutase: Pfl01_2546.
Step 6: 1-alpha-D-[(1->4)-alpha-D-Glucosyl](n-1)-alpha-D-glucopyranoside <=> alpha,alpha-Trehalose. 1-alpha-D-[(1->4)-alpha-D-Glucosyl](n-1)-alpha-D-glucopyranoside + H2O <=> alpha,alpha-Trehalose + Maltodextrin (R11256, EC 3.2.1.141). Catalysed by maltooligosyltrehalose trehalohydrolase: Pfl01_2548.

Reaction sequence 90 (genes listed for only part of it):
Step 1: Sedoheptulose 7-phosphate <=> D-glycero-beta-D-manno-Heptose 7-phosphate (R05645, EC 5.3.1.28). Catalysed by D-sedoheptulose 7-phosphate isomerase: yraO (Pfl01_4686).
Step 2: D-glycero-beta-D-manno-Heptose 7-phosphate <=> D-glycero-beta-D-manno-Heptose 1,7-bisphosphate. ATP + D-glycero-beta-D-manno-Heptose 7-phosphate <=> ADP + D-glycero-beta-D-manno-Heptose 1,7-bisphosphate (R05646, EC 2.7.1.167). Catalysed by D-beta-D-heptose 7-phosphate kinase / D-beta-D-heptose 1-phosphate adenosyltransferase: Pfl01_0484.
Step 3: D-glycero-beta-D-manno-Heptose 1,7-bisphosphate <=> D-glycero-beta-D-manno-Heptose 1-phosphate. D-glycero-beta-D-manno-Heptose 1,7-bisphosphate + H2O <=> D-glycero-beta-D-manno-Heptose 1-phosphate + Orthophosphate (R05647, EC 3.1.3.82). Catalysed by D-glycero-D-manno-heptose 1,7-bisphosphate phosphatase: gmhB (Pfl01_0008).
Step 4: D-glycero-beta-D-manno-Heptose 1-phosphate <=> ADP-D-glycero-beta-D-manno-heptose. ATP + D-glycero-beta-D-manno-Heptose 1-phosphate <=> Diphosphate + ADP-D-glycero-beta-D-manno-heptose (R05644, EC 2.7.7.70). Catalysed by D-beta-D-heptose 7-phosphate kinase / D-beta-D-heptose 1-phosphate adenosyltransferase: Pfl01_0484.
Step 5: ADP-D-glycero-beta-D-manno-heptose <=> ADP-L-glycero-beta-D-manno-heptose. Reaction R05176. No gene is listed for this step.

Reaction sequence 91 (genes listed for only part of it):
Step 1: L-Valine <=> 3-Methyl-2-oxobutanoic acid. Reaction R01214 (Pfl01_3467), as in step 5 of reaction sequence 7.
Step 2: 3-Methyl-2-oxobutanoic acid <=> 2-Dehydropantoate. 5,10-Methylenetetrahydrofolate + 3-Methyl-2-oxobutanoic acid + H2O <=> Tetrahydrofolate + 2-Dehydropantoate (R01226, EC 2.1.2.11). Catalysed by 3-methyl-2-oxobutanoate hydroxymethyltransferase: panB (Pfl01_4811).
Step 3: 2-Dehydropantoate <=> (R)-Pantoate. (R)-Pantoate + NADP+ <=> 2-Dehydropantoate + NADPH + H+ (R02472, EC 1.1.1.169). Catalysed by 2-dehydropantoate 2-reductase: Pfl01_4006, panE (Pfl01_4422).
Step 4: New starting compound: L-Aspartate <=> beta-Alanine. Reaction R00489. No gene is listed for this step.
Step 5: (R)-Pantoate + beta-Alanine <=> Pantothenate. ATP + (R)-Pantoate + beta-Alanine <=> AMP + Diphosphate + Pantothenate (R02473, EC 6.3.2.1). Catalysed by pantoate--beta-alanine ligase: panC (Pfl01_4812).

Reaction sequence 92 (genes listed for only part of it):
Step 1: D-Glucose 1-phosphate <=> CDP-glucose. CTP + D-Glucose 1-phosphate <=> Diphosphate + CDP-glucose (R00956, EC 2.7.7.33). Catalysed by glucose-1-phosphate cytidylyltransferase: rfbF (Pfl01_1510).
Step 2: CDP-glucose <=> CDP-4-dehydro-6-deoxy-D-glucose. CDP-glucose <=> CDP-4-dehydro-6-deoxy-D-glucose + H2O (R02426, EC 4.2.1.45). Catalysed by CDP-glucose 4,6-dehydratase: rfbG (Pfl01_1511).
Step 3: CDP-4-dehydro-6-deoxy-D-glucose <=> CDP-4-dehydro-3,6-dideoxy-D-glucose. CDP-4-dehydro-3,6-dideoxy-D-glucose + NAD+ + H2O <=> CDP-4-dehydro-6-deoxy-D-glucose + NADH + H+ (R03391, EC 1.17.1.1). Catalysed by CDP-4-dehydro-6-deoxyglucose reductase, E3: ascD (Pfl01_5453). Alternatively: CDP-4-dehydro-3,6-dideoxy-D-glucose + NADP+ + H2O <=> CDP-4-dehydro-6-deoxy-D-glucose + NADPH + H+ (R03392, EC 1.17.1.1). Catalysed by CDP-4-dehydro-6-deoxyglucose reductase, E3: ascD.
Step 4: CDP-4-dehydro-3,6-dideoxy-D-glucose <=> CDP-abequose. Reaction R08711. No gene is listed for this step.

Reaction sequence 93:
Step 1: Dimethylallyl diphosphate + Isopentenyl diphosphate <=> Geranyl diphosphate. Dimethylallyl diphosphate + Isopentenyl diphosphate <=> Diphosphate + Geranyl diphosphate (R01658, EC 2.5.1.1). Catalysed by geranylgeranyl diphosphate synthase, type II: ispA (Pfl01_5006).
Step 2: Geranyl diphosphate + Isopentenyl diphosphate <=> trans,trans-Farnesyl diphosphate. Geranyl diphosphate + Isopentenyl diphosphate <=> Diphosphate + trans,trans-Farnesyl diphosphate (R02003, EC 2.5.1.10). Catalysed by geranylgeranyl diphosphate synthase, type II: ispA.
Step 3: trans,trans-Farnesyl diphosphate + Isopentenyl diphosphate <=> Geranylgeranyl diphosphate. trans,trans-Farnesyl diphosphate + Isopentenyl diphosphate <=> Diphosphate + Geranylgeranyl diphosphate (R02061, EC 2.5.1.29). Catalysed by geranylgeranyl diphosphate synthase, type II: ispA.

Reaction sequence 94 (genes listed for only part of it):
Step 1: Putrescine <=> gamma-L-Glutamylputrescine. Reaction R07414. No gene is listed for this step.
Step 2: gamma-L-Glutamylputrescine <=> gamma-Glutamyl-gamma-aminobutyraldehyde. gamma-L-Glutamylputrescine + H2O + Oxygen <=> gamma-Glutamyl-gamma-aminobutyraldehyde + Ammonia + Hydrogen peroxide (R07415, EC 1.4.3.-). Catalysed by gamma-glutamylputrescine oxidase: Pfl01_1909, Pfl01_2124, Pfl01_2142, Pfl01_2830, Pfl01_5529.
Step 3: gamma-Glutamyl-gamma-aminobutyraldehyde <=> 4-(L-gamma-Glutamylamino)butanoate. gamma-Glutamyl-gamma-aminobutyraldehyde + NAD+ + H2O <=> 4-(L-gamma-Glutamylamino)butanoate + NADH + H+ (R07417, EC 1.2.1.99). Catalysed by 4-(gamma-glutamylamino)butanal dehydrogenase: Pfl01_4933. Alternatively: gamma-Glutamyl-gamma-aminobutyraldehyde + NADP+ + H2O <=> 4-(L-gamma-Glutamylamino)butanoate + NADPH + H+ (R07418, EC 1.2.1.99). Catalysed by 4-(gamma-glutamylamino)butanal dehydrogenase: Pfl01_4933.
Step 4: 4-(L-gamma-Glutamylamino)butanoate <=> 4-Aminobutanoate. Reaction R07419. No gene is listed for this step.

Reaction sequence 95 (genes listed for only part of it):
Step 1: Tetrahydrofolate <=> 5,10-Methylenetetrahydrofolate. Reaction R00945 (glyA), as in step 4 of reaction sequence 26.
Step 2: 5,10-Methylenetetrahydrofolate <=> 5,10-Methenyltetrahydrofolate. 5,10-Methylenetetrahydrofolate + NADP+ <=> 5,10-Methenyltetrahydrofolate + NADPH (R01220, EC 1.5.1.5). Catalysed by methylenetetrahydrofolate dehydrogenase (NADP+) / methenyltetrahydrofolate cyclohydrolase: folD (Pfl01_3699).
Step 3: 5,10-Methenyltetrahydrofolate <=> 10-Formyltetrahydrofolate. 5,10-Methenyltetrahydrofolate + H2O <=> 10-Formyltetrahydrofolate + H+ (R01655, EC 3.5.4.9). Catalysed by methylenetetrahydrofolate dehydrogenase (NADP+) / methenyltetrahydrofolate cyclohydrolase: folD.
Step 4: 10-Formyltetrahydrofolate <=> Tetrahydrofolate. Reaction R00943. No gene is listed for this step.

Reaction sequence 96 (genes listed for only part of it):
Step 1: Pyruvate <=> (R)-2-Methylmalate. Reaction R07399. No gene is listed for this step.
Step 2: (R)-2-Methylmalate <=> 2-Methylmaleate. (R)-2-Methylmalate <=> 2-Methylmaleate + H2O (R03896, EC 4.2.1.35). Catalysed by 3-isopropylmalate/(R)-2-methylmalate dehydratase large subunit: Pfl01_1889, Pfl01_2360; 3-isopropylmalate/(R)-2-methylmalate dehydratase small subunit: Pfl01_1890, Pfl01_2359.
Step 3: 2-Methylmaleate <=> D-erythro-3-Methylmalate. 2-Methylmaleate + H2O <=> D-erythro-3-Methylmalate (R03898, EC 4.2.1.35). Catalysed by 3-isopropylmalate/(R)-2-methylmalate dehydratase large subunit: Pfl01_1889, Pfl01_2360; 3-isopropylmalate/(R)-2-methylmalate dehydratase small subunit: Pfl01_1890, Pfl01_2359.
Step 4: D-erythro-3-Methylmalate <=> 2-Oxobutanoate. 2-Oxobutanoate + CO2 + NADH + H+ <=> D-erythro-3-Methylmalate + NAD+ (R00994, EC 1.1.1.85). Catalysed by 3-isopropylmalate dehydrogenase: Pfl01_1892.

Reaction sequence 97 (genes listed for only part of it):
Step 1: 5-(2-Hydroxyethyl)-4-methylthiazole <=> 4-Methyl-5-(2-phosphooxyethyl)thiazole. Reaction R04448. No gene is listed for this step.
Step 2: New starting compound: 4-Amino-5-hydroxymethyl-2-methylpyrimidine <=> 4-Amino-2-methyl-5-(phosphooxymethyl)pyrimidine. ATP + 4-Amino-5-hydroxymethyl-2-methylpyrimidine <=> ADP + 4-Amino-2-methyl-5-(phosphooxymethyl)pyrimidine (R03471, EC 2.7.1.49). Catalysed by hydroxymethylpyrimidine/phosphomethylpyrimidine kinase: thiD.
Step 3: 4-Amino-2-methyl-5-(phosphooxymethyl)pyrimidine <=> 4-Amino-5-hydroxymethyl-2-methylpyrimidine diphosphate. Reaction R04509 (thiD), as in step 7 of reaction sequence 83.
Step 4: 4-Amino-5-hydroxymethyl-2-methylpyrimidine diphosphate + 4-Methyl-5-(2-phosphooxyethyl)thiazole <=> Thiamin monophosphate. 4-Amino-5-hydroxymethyl-2-methylpyrimidine diphosphate + 4-Methyl-5-(2-phosphooxyethyl)thiazole <=> Diphosphate + Thiamin monophosphate (R03223, EC 2.5.1.3). Catalysed by thiamine-phosphate pyrophosphorylase: thiE.

Reaction sequence 98 (genes listed for only part of it):
Step 1: Triacylglycerol <=> 1,2-Diacyl-sn-glycerol. Triacylglycerol + H2O <=> 1,2-Diacyl-sn-glycerol + Fatty acid (R02250, EC 3.1.1.3). Catalysed by triacylglycerol lipase: lipA1 (Pfl01_0571), Pfl01_3071.
Step 2: 1,2-Diacyl-sn-glycerol <=> 1-Acylglycerol. 1,2-Diacyl-sn-glycerol + H2O <=> 1-Acylglycerol + Fatty acid (R02687, EC 3.1.1.3). Catalysed by triacylglycerol lipase: lipA1, Pfl01_3071.
Step 3: 1-Acylglycerol <=> Glycerol. Reaction R01351. No gene is listed for this step.

Reaction sequence 99 (genes listed for only part of it):
Step 1: D-Galactose <=> alpha-D-Galactose (R10619, EC 5.1.3.3). Catalysed by aldose 1-epimerase: Pfl01_3731.
Step 2: alpha-D-Galactose <=> alpha-D-Galactose 1-phosphate. Reaction R01092. No gene is listed for this step.
Step 3: alpha-D-Galactose 1-phosphate + UDP-glucose <=> UDP-alpha-D-galactose + D-Glucose 1-phosphate. Reaction R00955. No gene is listed for this step.
Step 4: UDP-alpha-D-galactose <=> UDP-glucose. UDP-glucose <=> UDP-alpha-D-galactose (R00291, EC 5.1.3.2). Catalysed by UDP-glucose 4-epimerase: galE (Pfl01_2824), galE (Pfl01_3834), Pfl01_5030.

Reaction sequence 100:
Step 1: Starch <=> D-Glucose 1-phosphate. Starch + Orthophosphate <=> Amylose + D-Glucose 1-phosphate (R02111, EC 2.4.1.1). Catalysed by glycogen phosphorylase: Pfl01_0349; 4-alpha-glucanotransferase: malQ (Pfl01_2547).
Step 2: D-Glucose 1-phosphate <=> D-Glucose 6-phosphate (R08639, EC 5.4.2.2). Catalysed by phosphoglucomutase: Pfl01_2670; phosphomannomutase / phosphoglucomutase: pgm.

Reaction sequence 101 (genes listed for only part of it):
Step 1: Sedoheptulose 7-phosphate <=> D-glycero-alpha-D-manno-Heptose 7-phosphate (R09769, EC 5.3.1.28). Catalysed by D-sedoheptulose 7-phosphate isomerase: yraO.
Step 2: D-glycero-alpha-D-manno-Heptose 7-phosphate <=> D-glycero-alpha-D-manno-Heptose 1,7-bisphosphate. Reaction R09770. No gene is listed for this step.
Step 3: D-glycero-alpha-D-manno-Heptose 1,7-bisphosphate <=> D-glycero-alpha-D-manno-Heptose 1-phosphate. D-glycero-alpha-D-manno-Heptose 1,7-bisphosphate + H2O <=> D-glycero-alpha-D-manno-Heptose 1-phosphate + Orthophosphate (R09771, EC 3.1.3.83). Catalysed by D-glycero-D-manno-heptose 1,7-bisphosphate phosphatase: gmhB.
Step 4: D-glycero-alpha-D-manno-Heptose 1-phosphate <=> GDP-D-glycero-alpha-D-manno-heptose. Reaction R09772. No gene is listed for this step.

Further reactions:
* 3-Hydroxypropionyl-CoA <=> Propenoyl-CoA. 3-Hydroxypropionyl-CoA <=> Propenoyl-CoA + H2O (R03045, EC 4.2.1.17). Catalysed by enoyl-CoA hydratase: Pfl01_2866; 3-hydroxyacyl-CoA dehydrogenase / enoyl-CoA hydratase / 3-hydroxybutyryl-CoA epimerase: Pfl01_1740; 3-hydroxyacyl-CoA dehydrogenase / enoyl-CoA hydratase / 3-hydroxybutyryl-CoA epimerase / enoyl-CoA isomerase: fadB.
* Propenoyl-CoA <=> Propanoyl-CoA. Propanoyl-CoA + NADP+ <=> Propenoyl-CoA + NADPH + H+ (R00919, EC 1.3.1.-). Catalysed by acrylyl-CoA reductase (NADPH): Pfl01_2939.
* (S)-Methylmalonyl-CoA <=> (R)-Methylmalonyl-CoA. (R)-Methylmalonyl-CoA <=> (S)-Methylmalonyl-CoA (R02765, EC 5.1.99.1). Catalysed by methylmalonyl-CoA/ethylmalonyl-CoA epimerase: Pfl01_2226.
* 2-Hydroxymuconate <=> gamma-Oxalocrotonate (R03966, EC 5.3.2.6). Catalysed by 4-oxalocrotonate tautomerase: Pfl01_0300.
* 2-Hydroxy-5-methyl-cis,cis-muconate <=> 2-Oxo-5-methyl-cis-muconate (R05389, EC 5.3.2.6). Catalysed by 4-oxalocrotonate tautomerase: Pfl01_0300.
* OPC8-CoA <=> trans-2-Enoyl-OPC8-CoA. OPC8-CoA + FAD <=> trans-2-Enoyl-OPC8-CoA + FADH2 (R07888, EC 1.3.3.6). Catalysed by acyl-CoA oxidase: Pfl01_2861.
* 3-Oxo-OPC8-CoA <=> OPC6-CoA. OPC6-CoA + Acetyl-CoA <=> CoA + 3-Oxo-OPC8-CoA (R07891, EC 2.3.1.16). Catalysed by acetyl-CoA acyltransferase: fadA, Pfl01_4096.
* OPC6-CoA <=> trans-2-Enoyl-OPC6-CoA. OPC6-CoA + FAD <=> trans-2-Enoyl-OPC6-CoA + FADH2 (R07892, EC 1.3.3.6). Catalysed by acyl-CoA oxidase: Pfl01_2861.
* 3-Oxo-OPC6-CoA <=> OPC4-CoA. OPC4-CoA + Acetyl-CoA <=> CoA + 3-Oxo-OPC6-CoA (R07895, EC 2.3.1.16). Catalysed by acetyl-CoA acyltransferase: fadA, Pfl01_4096.
* OPC4-CoA <=> trans-2-Enoyl-OPC4-CoA. OPC4-CoA + FAD <=> trans-2-Enoyl-OPC4-CoA + FADH2 (R07896, EC 1.3.3.6). Catalysed by acyl-CoA oxidase: Pfl01_2861.
* 3-Oxo-OPC4-CoA <=> (+)-7-Isojasmonic acid CoA. (+)-7-Isojasmonic acid CoA + Acetyl-CoA <=> CoA + 3-Oxo-OPC4-CoA (R07899, EC 2.3.1.16). Catalysed by acetyl-CoA acyltransferase: fadA, Pfl01_4096.
* (R)-3-Hydroxybutanoyl-CoA <=> Crotonoyl-CoA. (R)-3-Hydroxybutanoyl-CoA <=> Crotonoyl-CoA + H2O (R03027, EC 4.2.1.55). Catalysed by 3-hydroxybutyryl-CoA dehydratase: Pfl01_4044, Pfl01_4356.
* (2S)-Ethylmalonyl-CoA <=> (2R)-Ethylmalonyl-CoA (R09979, EC 5.1.99.1). Catalysed by methylmalonyl-CoA/ethylmalonyl-CoA epimerase: Pfl01_2226.
* 2-Oxoglutarate <=> L-Glutamate. L-Glutamate + NADP+ + H2O <=> 2-Oxoglutarate + Ammonia + NADPH + H+ (R00248, EC 1.4.1.13, 1.4.1.4). Catalysed by glutamate dehydrogenase (NADP+): gdhA (Pfl01_4874); glutamate synthase (NADPH) large chain: Pfl01_0413; glutamate synthase (NADPH) small chain: Pfl01_0414.
* D-Erythrose 4-phosphate + Glycerone phosphate <=> Sedoheptulose 1,7-bisphosphate. Sedoheptulose 1,7-bisphosphate <=> Glycerone phosphate + D-Erythrose 4-phosphate (R01829, EC 4.1.2.13). Catalysed by fructose-bisphosphate aldolase, class II: Pfl01_5259, fba.
* trans-Anhydromevalonate 5-phosphate <=> Isopentenyl phosphate. trans-Anhydromevalonate 5-phosphate <=> Isopentenyl phosphate + CO2 (R12895, EC 4.1.1.126). Catalysed by flavin prenyltransferase: Pfl01_3431, ubiX.
* Phosphoenolpyruvate <=> Pyruvate. ATP + Pyruvate <=> ADP + Phosphoenolpyruvate (R00200, EC 2.7.1.40). Catalysed by pyruvate kinase: Pfl01_1594, pykA (Pfl01_4448).
* 1,4-Dihydroxy-2-naphthoyl-CoA <=> 1,4-Dihydroxy-2-naphthoate. 1,4-Dihydroxy-2-naphthoyl-CoA + H2O <=> 1,4-Dihydroxy-2-naphthoate + CoA (R07262, EC 3.1.2.28). Catalysed by 1,4-dihydroxy-2-naphthoyl-CoA hydrolase: ydiI (Pfl01_4204).
* 2-Phosphoglycolate <=> Glycolate. 2-Phosphoglycolate + H2O <=> Glycolate + Orthophosphate (R01334, EC 3.1.3.18). Catalysed by phosphoglycolate phosphatase: Pfl01_0092, Pfl01_4164, gph (Pfl01_5119).
* Glycolate + Oxygen <=> Glyoxylate + Hydrogen peroxide (R00475, EC 1.1.3.15). Catalysed by glycolate dehydrogenase FAD-linked subunit: glcD (Pfl01_2219); glycolate dehydrogenase FAD-binding subunit: glcE (Pfl01_2218); glycolate dehydrogenase iron-sulfur subunit: glcF (Pfl01_2217).
* Glyoxylate + L-Glutamate <=> 2-Oxoglutarate + Glycine. Glycine + 2-Oxoglutarate <=> Glyoxylate + L-Glutamate (R00372, EC 2.6.1.-). Catalysed by 2-aminoadipate transaminase: Pfl01_1713.
* Glyoxylate <=> Glycine. L-Alanine + Glyoxylate <=> Pyruvate + Glycine (R00369, EC 2.6.1.-). Catalysed by 2-aminoadipate transaminase: Pfl01_1713.
* Hydroxypyruvate <=> D-Glycerate. D-Glycerate + NADP+ <=> Hydroxypyruvate + NADPH + H+ (R01392, EC 1.1.1.79, 1.1.1.81). Catalysed by glyoxylate/hydroxypyruvate/2-ketogluconate reductase: Pfl01_0936, Pfl01_2771; glyoxylate/hydroxypyruvate reductase: Pfl01_3899.
* Uridine <=> alpha-D-Ribose 1-phosphate. Uridine + Orthophosphate <=> Uracil + alpha-D-Ribose 1-phosphate (R01876, EC 2.4.2.2). Catalysed by purine/pyrimidine-nucleoside phosphorylase: yaiE.
* D-Ribulose 1-phosphate <=> Glycerone phosphate. D-Ribulose 1-phosphate <=> Glycerone phosphate + Glycolaldehyde (R12696, EC 4.1.2.17). Catalysed by L-fuculose-phosphate aldolase: Pfl01_1308.
* Demethylmenaquinol <=> Menaquinol. Demethylmenaquinol + S-Adenosyl-L-methionine <=> Menaquinol + S-Adenosyl-L-homocysteine (R09736, EC 2.1.1.163). Catalysed by demethylmenaquinone methyltransferase / 2-methoxy-6-polyprenyl-1,4-benzoquinol methylase: Pfl01_0387.
* D-Xylulose <=> D-Xylulose 5-phosphate. ATP + D-Xylulose <=> ADP + D-Xylulose 5-phosphate (R01639, EC 2.7.1.17). Catalysed by xylulokinase: Pfl01_2635.
* p-Tolualdehyde <=> Toluate. p-Tolualdehyde + NADP+ + H2O <=> Toluate + NADPH + H+ (R05289, EC 1.2.1.28). Catalysed by benzaldehyde dehydrogenase (NAD): Pfl01_2977.
* 2-Methylbenzaldehyde <=> o-Toluate. 2-Methylbenzaldehyde + NADP+ + H2O <=> o-Toluate + NADPH + H+ (R05663, EC 1.2.1.28). Catalysed by benzaldehyde dehydrogenase (NAD): Pfl01_2977.
* 3-Methylbenzaldehyde <=> m-Methylbenzoate. 3-Methylbenzaldehyde + NADP+ + H2O <=> m-Methylbenzoate + NADPH + H+ (R05664, EC 1.2.1.28). Catalysed by benzaldehyde dehydrogenase (NAD): Pfl01_2977.
* 5-Carboxy-2-pentenoyl-CoA <=> (3S)-3-Hydroxyadipyl-CoA. 5-Carboxy-2-pentenoyl-CoA + H2O <=> (3S)-3-Hydroxyadipyl-CoA (R06942, EC 4.2.1.17). Catalysed by enoyl-CoA hydratase: Pfl01_2866; 3-hydroxyacyl-CoA dehydrogenase / enoyl-CoA hydratase / 3-hydroxybutyryl-CoA epimerase: Pfl01_1740; 3-hydroxyacyl-CoA dehydrogenase / enoyl-CoA hydratase / 3-hydroxybutyryl-CoA epimerase / enoyl-CoA isomerase: fadB.
* (3S)-3-Hydroxyadipyl-CoA <=> 3-Oxoadipyl-CoA. (3S)-3-Hydroxyadipyl-CoA + NAD+ <=> 3-Oxoadipyl-CoA + NADH + H+ (R06941, EC 1.1.1.35). Catalysed by 3-hydroxyacyl-CoA dehydrogenase / enoyl-CoA hydratase / 3-hydroxybutyryl-CoA epimerase: Pfl01_1740; 3-hydroxyacyl-CoA dehydrogenase / enoyl-CoA hydratase / 3-hydroxybutyryl-CoA epimerase / enoyl-CoA isomerase: fadB.
* 3-Oxoadipyl-CoA <=> Succinyl-CoA. Succinyl-CoA + Acetyl-CoA <=> CoA + 3-Oxoadipyl-CoA (R00829, EC 2.3.1.16). Catalysed by acetyl-CoA acyltransferase: fadA, Pfl01_4096.
* Coproporphyrin III <=> Fe-coproporphyrin III. Fe-coproporphyrin III + 2 H+ <=> Coproporphyrin III + Fe2+ (R11329, EC 4.99.1.9). Catalysed by protoporphyrin/coproporphyrin ferrochelatase: Pfl01_4730.
* L-Galactose <=> L-Galactono-1,4-lactone. L-Galactose + NAD+ <=> L-Galactono-1,4-lactone + NADH + H+ (R07675, EC 1.1.1.122). Catalysed by D-threo-aldose 1-dehydrogenase: Pfl01_3523.
* Oxaloacetate <=> L-Aspartate. L-Aspartate + 2-Oxoglutarate <=> Oxaloacetate + L-Glutamate (R00355, EC 2.6.1.1). Catalysed by aspartate aminotransferase: Pfl01_1497.
* Pyruvate <=> L-Alanine. L-Alanine + 2-Oxoglutarate <=> Pyruvate + L-Glutamate (R00258, EC 2.6.1.2). Catalysed by alanine-synthesizing transaminase: Pfl01_3983.
* (6Z,9Z,12Z,15Z,18Z,21Z)-Tetracosahexaenoyl-CoA => (2E,6Z,9Z,12Z,15Z,18Z,21Z)-Tetracosaheptaenoyl-CoA. (6Z,9Z,12Z,15Z,18Z,21Z)-Tetracosahexaenoyl-CoA + Oxygen <=> (2E,6Z,9Z,12Z,15Z,18Z,21Z)-Tetracosaheptaenoyl-CoA + Hydrogen peroxide (R07934, EC 1.3.3.6). Catalysed by acyl-CoA oxidase: Pfl01_2861.
* (6Z,9Z,12Z,15Z,18Z)-Tetracosapentaenoyl-CoA => (2E,6Z,9Z,12Z,15Z,18Z)-Tetracosahexaenoyl-CoA. (6Z,9Z,12Z,15Z,18Z)-Tetracosapentaenoyl-CoA + Oxygen <=> (2E,6Z,9Z,12Z,15Z,18Z)-Tetracosahexaenoyl-CoA + Hydrogen peroxide (R07950, EC 1.3.3.6). Catalysed by acyl-CoA oxidase: Pfl01_2861.
* N-Acetyl-L-citrulline <=> L-Citrulline. N-Acetyl-L-citrulline + H2O <=> Acetate + L-Citrulline (R09107, EC 3.5.1.16). Catalysed by acetylornithine deacetylase: Pfl01_3269, argE.
* Anthraniloyl-CoA <=> 2-Methylquinolin-4-ol. Anthraniloyl-CoA + 2 Malonyl-CoA <=> 2-Methylquinolin-4-ol + 3 CO2 + 3 CoA (R12049, EC 2.3.1.-). Catalysed by acyl carrier protein: Pfl01_0438, Pfl01_0439, acpP (Pfl01_4156).
* Indoleglycerol phosphate <=> Indole. Indoleglycerol phosphate <=> Indole + D-Glyceraldehyde 3-phosphate (R02340, EC 4.2.1.20). Catalysed by tryptophan synthase alpha chain: Pfl01_0104; tryptophan synthase beta chain: Pfl01_0103.
* Acetyl phosphate <=> Acetyl-CoA. Acetyl-CoA + Orthophosphate <=> CoA + Acetyl phosphate (R00230, EC 2.3.1.8). Catalysed by phosphate acetyltransferase: Pfl01_0880.
* Acetate <=> Acetyl-CoA. ATP + Acetate + CoA <=> AMP + Diphosphate + Acetyl-CoA (R00235, EC 6.2.1.1). Catalysed by acetyl-CoA synthetase: Pfl01_2870, acs (Pfl01_4293), acs (Pfl01_4814).
* L-Gulonate <=> L-Gulono-1,4-lactone. L-Gulono-1,4-lactone + H2O <=> L-Gulonate (R02933, EC 3.1.1.17). Catalysed by gluconolactonase: Pfl01_2803.

The pathway described above: Metabolic pathways - Pseudomonas fluorescens Pf0-1
KEGG pathway pfo01100
